# Methane metabolism - Bradyrhizobium sp. Ash2021
KEGG pathway braa00680
Organism: Bradyrhizobium sp. Ash2021 (Prokaryotes > Bacteria > Alphaproteobacteria > Bradyrhizobium)
Genes are placed on KEGG's reference pathway by orthology. The organism may not use every step.
Only part of this genome's gene assignments is listed here.
Class: Metabolism > Energy metabolism

Methane is metabolized principally by methanotrophs and methanogens in the global carbon cycle. Methanotrophs consume methane as the only source of carbon, while methanogens produce methane as a metabolic byproduct. Methylotrophs, which are microorganisms that can obtain energy for growth by oxidizing one-carbon compounds, such as methanol and methane, are situated between methanotrophs and methanogens. Methanogens can obtain energy for growth by converting a limited number of substrates to methane under anaerobic conditions. Three types of methanogenic pathways are known: CO2 to methane, methanol to methane, and acetate to methane. Methanogens use 2-mercaptoethanesulfonate (CoM; coenzyme M) as the terminal methyl carrier in methanogenesis and have four enzymes for CoM biosynthesis. Coenzyme B-Coenzyme M heterodisulfide reductase (Hdr), requiring for the final reaction steps of methanogenic pathway, is divided into two types: cytoplasmic HdrABC in most methanogens and membrane-bound HdrED in Methanosarcina species. In methanotrophs and methyltrophs methane is oxidized to form formaldehyde, which is at the diverging point for further oxidation to CO2 for energy source and assimilation for biosynthesis. There are three pathways that convert formaldehyde to C2 or C3 compounds: serine pathway, ribulose monophosphate pathway, and xylulose monophosphate pathway. The first two pathways are found in prokaryotes and the third is found in yeast. As a special case of methylotrophs, various amines can be used as carbon sources in trimethylamine metabolism.

Serine biosynthesis, glycerate-3P => serine (module M00020, complete in this genome)
1. 3-Phospho-D-glycerate => 3-Phosphonooxypyruvate. 3-Phospho-D-glycerate + NAD+ <=> 3-Phosphonooxypyruvate + NADH + H+ (R01513, EC 1.1.1.95). Catalysed by D-3-phosphoglycerate dehydrogenase / 2-oxoglutarate reductase: serA (NL528_10770), NL528_10780, NL528_12330, NL528_16010, NL528_17315, NL528_23155, NL528_34665.
2. 3-Phosphonooxypyruvate => O-Phospho-L-serine. O-Phospho-L-serine + 2-Oxoglutarate <=> 3-Phosphonooxypyruvate + L-Glutamate (R04173, EC 2.6.1.52). Catalysed by phosphoserine aminotransferase: NL528_10765.
3. O-Phospho-L-serine => L-Serine. O-Phospho-L-serine + H2O <=> L-Serine + Orthophosphate (R00582, EC 3.1.3.3). Catalysed by phosphoserine phosphatase: serB (NL528_34495).

Formaldehyde assimilation, serine pathway (module M00346, partly present)
1. Glycine => L-Serine. 5,10-Methylenetetrahydrofolate + Glycine + H2O <=> Tetrahydrofolate + L-Serine (R00945, EC 2.1.2.1). Catalysed by glycine hydroxymethyltransferase: NL528_26275.
2. L-Serine => Hydroxypyruvate. L-Serine + Glyoxylate <=> Hydroxypyruvate + Glycine (R00588, EC 2.6.1.45). Catalysed by alanine-glyoxylate transaminase / serine-glyoxylate transaminase / serine-pyruvate transaminase: NL528_02625, NL528_29215, NL528_31935, NL528_31950, NL528_43265.
3. Hydroxypyruvate => D-Glycerate. Reaction R01388.
4. D-Glycerate => 2-Phospho-D-glycerate. D-Glycerate + ATP <=> 2-Phospho-D-glycerate + ADP (R08572, EC 2.7.1.165). Catalysed by glycerate 2-kinase: NL528_06900, NL528_18095, NL528_41075.
5. 2-Phospho-D-glycerate <=> Phosphoenolpyruvate. 2-Phospho-D-glycerate <=> Phosphoenolpyruvate + H2O (R00658, EC 4.2.1.11). Catalysed by enolase 1/2/3: eno (NL528_25180).
6. Phosphoenolpyruvate => Oxaloacetate. Orthophosphate + Oxaloacetate <=> H2O + Phosphoenolpyruvate + CO2 (R00345, EC 4.1.1.31). Catalysed by phosphoenolpyruvate carboxylase: ppc (NL528_16200).
7. Oxaloacetate => (S)-Malate. (S)-Malate + NAD+ <=> Oxaloacetate + NADH + H+ (R00342, EC 1.1.1.37). Catalysed by malate dehydrogenase: mdh (NL528_02205).
8. (S)-Malate => L-Malyl-CoA. Reaction R01256.
9. L-Malyl-CoA => Glyoxylate. Reaction R00473.
10. Glyoxylate => Glycine. Reaction R00588 (NL528_02625, NL528_29215, NL528_31935, NL528_31950, NL528_43265), as in step 2 of module M00346.

Formaldehyde assimilation, xylulose monophosphate pathway (module M00344, partly present)
1. Formaldehyde => Glycerone. Reaction R01440.
2. Glycerone => Glycerone phosphate. Reaction R01011.
3. Glycerone phosphate <=> D-Fructose 1,6-bisphosphate. D-Fructose 1,6-bisphosphate <=> Glycerone phosphate + D-Glyceraldehyde 3-phosphate (R01068, EC 4.1.2.13). Catalysed by fructose 1,6-bisphosphate aldolase/phosphatase: NL528_14740; fructose-bisphosphate aldolase, class I: NL528_40375; fructose-bisphosphate aldolase, class II: fba (NL528_18965), fba (NL528_40370).
4. D-Fructose 1,6-bisphosphate => D-Fructose 6-phosphate. D-Fructose 1,6-bisphosphate + H2O <=> D-Fructose 6-phosphate + Orthophosphate (R00762, EC 3.1.3.11). Catalysed by fructose 1,6-bisphosphate aldolase/phosphatase: NL528_14740; fructose-1,6-bisphosphatase I: NL528_18950; fructose-1,6-bisphosphatase II / sedoheptulose-1,7-bisphosphatase: glpX (NL528_21170).

Further reactions
* Acetate <=> Acetyl phosphate. ATP + Acetate <=> ADP + Acetyl phosphate (R00315, EC 2.7.2.1). Catalysed by acetate kinase: NL528_37560, NL528_42470.
* Acetyl phosphate <=> Acetyl-CoA. Acetyl-CoA + Orthophosphate <=> CoA + Acetyl phosphate (R00230, EC 2.3.1.8). Catalysed by phosphate acetyltransferase: NL528_37565, NL528_42475.
* Acetate <=> Acetyl-CoA. ATP + Acetate + CoA <=> AMP + Diphosphate + Acetyl-CoA (R00235, EC 6.2.1.1). Catalysed by acetyl-CoA synthetase: acs (NL528_01515), NL528_19550, acs (NL528_24100), acs (NL528_36230), NL528_38910.
* (2R)-3-Sulfolactate => 3-Sulfopyruvate. (2R)-3-Sulfolactate + NAD+ <=> 3-Sulfopyruvate + NADH + H+ (R07136, EC 1.1.1.337, 1.1.1.37). Catalysed by malate dehydrogenase: mdh; L-2-hydroxycarboxylate dehydrogenase (NAD+): NL528_31095.
* D-Fructose 6-phosphate => D-Fructose 1,6-bisphosphate. ATP + D-Fructose 6-phosphate <=> ADP + D-Fructose 1,6-bisphosphate (R00756, EC 2.7.1.11). Catalysed by ATP-dependent phosphofructokinase / diphosphate-dependent phosphofructokinase: NL528_14735.
* Methanol => Formaldehyde. Methanol + 2 Ferricytochrome cL <=> Formaldehyde + 2 Ferrocytochrome cL + 2 H+ (R01146, EC 1.1.2.10). Catalysed by lanthanide-dependent methanol dehydrogenase: NL528_17425, NL528_17530.
* L-Serine => 5,10-Methylenetetrahydromethanopterin. L-Serine + 5,6,7,8-Tetrahydromethanopterin <=> 5,10-Methylenetetrahydromethanopterin + Glycine + H2O (R09099, EC 2.1.2.1). Catalysed by glycine hydroxymethyltransferase: NL528_26275.
* 2-Phospho-D-glycerate <=> 3-Phospho-D-glycerate (R01518, EC 5.4.2.11). Catalysed by 2,3-bisphosphoglycerate-dependent phosphoglycerate mutase: NL528_00830.
* Formate => CO2. Formate + NAD+ <=> H+ + CO2 + NADH (R00519, EC 1.17.1.9). Catalysed by formate dehydrogenase major subunit: NL528_14235, fdhF (NL528_17090), fdhF (NL528_29155), fdhF (NL528_35880); formate dehydrogenase subunit delta: NL528_17080, NL528_29145; formate dehydrogenase beta subunit: NL528_35885.
* Formaldehyde => Formate. Formaldehyde + NAD+ + H2O <=> Formate + NADH + H+ (R00604, EC 1.2.1.46). Catalysed by glutathione-independent formaldehyde dehydrogenase: fdhA (NL528_14130).
* Formaldehyde <=> S-(Hydroxymethyl)glutathione. Glutathione + Formaldehyde <=> S-(Hydroxymethyl)glutathione (R06982, EC 4.4.1.22). Catalysed by S-(hydroxymethyl)glutathione synthase: gfa (NL528_17410).
* S-(Hydroxymethyl)glutathione => S-Formylglutathione. S-(Hydroxymethyl)glutathione + NAD+ <=> S-Formylglutathione + NADH + H+ (R06983, EC 1.1.1.284). Catalysed by S-(hydroxymethyl)glutathione dehydrogenase / alcohol dehydrogenase: NL528_17415, NL528_41415.
* S-Formylglutathione => Formate. S-Formylglutathione + H2O <=> Formate + Glutathione (R00527, EC 3.1.2.12). Catalysed by S-formylglutathione hydrolase: fghA (NL528_17570).

Modules complete in this genome
* Serine biosynthesis, glycerate-3P => serine (M00020)
